One subsystem of AGORA2 Acinetobacter baumannii WC A 92, a genome-scale metabolic model of Acinetobacter baumannii WC A 92, version 2.01: 5 reactions and 4 genes.

- ATP + H+ + Propionate => Propinol adenylate + Diphosphate in the cytosol. Propanoate:CoA ligase (AMP-forming) irreversible, encoded by ACINWCA92_RS18110.
- Propinol adenylate + CoA <=> AMP + H+ + Propanoyl-CoA in the cytosol. Propinol Adenylate:Coa Ligase (AMP-Forming) Ec:6.2.1.17 Ec:6.2.1.1, encoded by ACINWCA92_RS18110.
- ATP + D-glycerate => 3-Phospho-D-glycerate + ADP + H+ in the cytosol. ATP:(R)-Glycerate 3-Phosphotransferase Ec:2.7.1.31, encoded by ACINWCA92_RS22410.
- Isocitrate + NADP+ <=> oxalatosuccinate(3-) + H+ + NADPH in the cytosol. Isocitrate:NADP+ Oxidoreductase (Decarboxylating) Ec:1.1.1.42, encoded by ACINWCA92_RS16790 or ACINWCA92_RS16800.
- oxalatosuccinate(3-) + H+ => 2-Oxoglutarate + CO2 in the cytosol. Oxalosuccinate:NADP+ Oxidoreductase (Decarboxylating) Ec:1.1.1.42, encoded by ACINWCA92_RS16800 or ACINWCA92_RS16790.

Subsystem: Unassigned